Amino sugar and nucleotide sugar metabolism in Firmicutes bacterium CAG:65 / [Clostridium] sp. 2789STDY5608883 (metagenomic species pangenome msp_0055)
Subsystem of Gut microbiome atlas model msp_0055, a genome-scale metabolic model of Firmicutes bacterium CAG:65 / [Clostridium] sp. 2789STDY5608883 (metagenomic species pangenome msp_0055). It holds 24 reactions.
The model file names no subsystems; reactions are grouped by the subsystem or pathway that their identifiers have in BiGG, VMH, KEGG or MetaCyc, so a group may be only a fragment of its pathway.

- H2O + Chitobiose → 2 N-Acetyl-D-glucosamine in the cytosol. Hexosaminidase (EC 3.2.1.52), no gene assigned.
- ATP + N-Acetyl-D-glucosamine → ADP + N-Acetyl-D-glucosamine 6-phosphate in the cytosol. ATP:N-acetyl-D-glucosamine 6-phosphotransferase (EC 2.7.1.59), no gene assigned.
- H2O + N-Acetyl-D-glucosamine 6-phosphate → Acetate + D-Glucosamine phosphate in the cytosol. N-Acetyl-D-glucosamine-6-phosphate amidohydrolase (EC 3.5.1.25), no gene assigned.
- H2O + D-Glucosamine phosphate ⇌ NH3 + D-fructose-6-phosphate in the cytosol. D-Glucosamine-6-phosphate ketol-isomerase(deaminating) (EC 3.5.99.6), no gene assigned.
- D-Glucosamine1-phosphate ⇌ D-Glucosamine phosphate in the cytosol. D-Glucosamine 1-phosphate 1,6-phosphomutase (EC 5.4.2.10, 5.4.2.2), no gene assigned.
- H+ + N-Acetyl-D-glucosamine + Protein N-pros-phosphohistidine → N-Acetyl-D-glucosamine 6-phosphate + Protein histidine in the cytosol. Protein-N(pai)-phosphohistidine:sugar N(pai)-phosphotransferase (EC 2.7.1.69), no gene assigned.
- ATP + D-Galacturonate → ADP + D-Galacturonate 1-phosphate in the cytosol. ATP:D-galacturonate 1-phosphotransferase (EC 2.7.1.44), no gene assigned.
- CDP-glucose → H2O + CDP-4-dehydro-6-deoxy-D-glucose in the cytosol. CDPglucose 4,6-hydro-lyase (EC 4.2.1.45), no gene assigned.
- CTP + NeuNGc → PPi + CMP-NeuNGc in the cytosol. CTP:N-acylneuraminate cytidylyltransferase (EC 2.7.7.43), no gene assigned.
- H2O + Phosphoenolpyruvate + N-Acetylmannosamine 6-phosphate → Phosphate + H+ + N-Acetylneuraminate 9-phosphate in the cytosol. N-Acetylneuraminate 9-phosphate pyruvate-lyase (EC 2.5.1.56, 2.5.1.57), no gene assigned.
- Acetyl-CoA + D-Glucosamine1-phosphate → CoA + H+ + N-Acetyl-D-glucosamine1-phosphate in the cytosol. Acetyl-CoA:D-glucosamine-1-phosphate N-acetyltransferase (EC 2.3.1.157, 2.3.1.4), no gene assigned.
- UTP + N-Acetyl-D-glucosamine1-phosphate ⇌ PPi + UDP-N-acetylglucosamine in the cytosol. UTP:N-acetyl-alpha-D-glucosamine-1-phosphate uridylyltransferase (EC 2.7.7.23), no gene assigned.
- UDP-N-acetylglucosamine ⇌ UDP-N-acetyl-D-mannosamine in the cytosol. UDP-N-acetyl-D-glucosamine 2-epimerase (EC 5.1.3.14), no gene assigned.
- H2O + UDP-N-acetyl-D-mannosamine → UDP + N-Acetyl-D-mannosamine in the cytosol. rxn01953 (EC 3.1.4.-, 5.1.3.14), no gene assigned.
- H2O + Phosphoenolpyruvate + N-Acetyl-D-mannosamine → Phosphate + H+ + Neu5Ac in the cytosol. N-Acetylneuraminate pyruvate-lyase (pyruvate-phosphorylating) (EC 2.5.1.56, 4.1.3.19), no gene assigned.
- CTP + Neu5Ac → PPi + CMP-N-acetylneuraminate in the cytosol. CTP:N-acylneuraminate cytidylyltransferase (EC 2.7.7.43), no gene assigned.
- UDP-N-acetylglucosamine + Phosphoenolpyruvate ⇌ Phosphate + H+ + UDP-N-acetylglucosamine enolpyruvate in the cytosol. Phosphoenolpyruvate:UDP-N-acetyl-D-glucosamine (EC 2.5.1.7), no gene assigned.
- NADH + H+ + UDP-N-acetylglucosamine enolpyruvate → NAD + UDP-MurNAc in the cytosol. UDP-N-acetylmuramate:NADP+ oxidoreductase (EC 1.1.1.158), no gene assigned.
- NADPH + H+ + UDP-N-acetylglucosamine enolpyruvate → NADP + UDP-MurNAc in the cytosol. UDP-N-acetylmuramate:NADP+ oxidoreductase (EC 1.1.1.158), no gene assigned.
- H2O + 2 NAD + UDP-N-acetyl-D-galactosamine → 2 NADH + 3 H+ + UDP-N-acetyl-D-galactosaminuronic acid in the cytosol. rxn04703 (EC 1.1.1.-), no gene assigned.
- 2-Oxoglutarate + UDP-L-Ara4N → L-Glutamate + UDP-L-Ara4O in the cytosol. rxn07474 (EC 2.6.1.-), no gene assigned.
- Undecaprenylphosphate + UDP-L-Ara4FN ⇌ UDP + Undecaprenyl phosphate alpha-L-Ara4FN in the cytosol. rxn07476 (EC 2.7.8.-), no gene assigned.
- H2O + MurNAc 6-phosphate → D-Lactate + N-Acetyl-D-glucosamine 6-phosphate in the cytosol. N-acetylmuramate 6-phosphate hydrolase (EC 4.2.1.126), no gene assigned.
- NADPH + H+ + CDP-4-dehydro-3,6-dideoxy-D-glucose ⇌ NADP + CDP-abequose in the cytosol. CDP-abequose:NADP+ 4-oxidoreductase (EC 1.1.1.-, 4.2.1.-), no gene assigned.